Transport in an organism or community that the file does not name (part 2 of 3)
Subsystem of model_updatedBiggDatabase (BioSystemsUM/bit-analysis), a genome-scale metabolic model of an organism or community that the file does not name. It holds 448 reactions and 40 genes.
The model file names no subsystems; reactions are grouped by the subsystem or pathway that their identifiers have in BiGG, VMH, KEGG or MetaCyc, so a group may be only a fragment of its pathway.

150. h2o c⇌h2o l
   h2o c H2O H2O [cytosol] ⇌ h2o l H2O H2O [lysosome]

151. nodcoa e→nodcoa c
   nodcoa e Nonadecan-1-ol-CoA [extracellular space] → nodcoa c Nonadecan-1-ol-CoA [cytosol]

152. glyc c⇌glyc p
   glyc c Glycerol [cytosol] ⇌ glyc p Glycerol [periplasm]

153. gthrd_e⇌
   gthrd e Reduced glutathione [extracellular space] → gthrd_e_Reduced glutathione_C10H16N3O6S [outside]

154. phdca e⇌phdca c
   phdca e Phenol palmitic acid [extracellular space] ⇌ phdca c Phenol palmitic acid [cytosol]

155. atp c+h2o c+pi p→adp c+h c+2.0pi c, EC 3.6.3.27
   atp c ATP C10H12N5O13P3 [cytosol] + h2o c H2O H2O [cytosol] + pi p Phosphate [periplasm] → 2 pi c Phosphate [cytosol] + adp c ADP C10H12N5O10P2 [cytosol] + h c H+ [cytosol]
   Genes: WP_012382531 and WP_004089825 and WP_014607693 and WP_011098284 and WP_011097662 and WP_004572817 and WP_004091163 and WP_004088320 and WP_011097996

156. lac D h⇌lac D c
   lac D h D-Lactate [chloroplast] ⇌ lac D c D-Lactate [cytosol]

157. atp c+h2o c+LalaDgluMdapDala p→LalaDgluMdapDala c+adp c+h c+pi c
   LalaDgluMdapDala p L-alanine-D-glutamate-meso-2,6-diaminoheptanedioate-D-alanine [periplasm] + atp c ATP C10H12N5O13P3 [cytosol] + h2o c H2O H2O [cytosol] → pi c Phosphate [cytosol] + adp c ADP C10H12N5O10P2 [cytosol] + h c H+ [cytosol] + LalaDgluMdapDala c L-alanine-D-glutamate-meso-2,6-diaminoheptanedioate-D-alanine [cytosol]

158. atp c+h2o c+Lcyst p→adp c+h c+pi c+Lcyst c
   Lcyst p L-Cysteate [periplasm] + atp c ATP C10H12N5O13P3 [cytosol] + h2o c H2O H2O [cytosol] → pi c Phosphate [cytosol] + adp c ADP C10H12N5O10P2 [cytosol] + h c H+ [cytosol] + Lcyst c L-Cysteate [cytosol]

159. ocdcea_e⇌
   ocdcea e Octadecenoate (n-C18:1) [extracellular space] → ocdcea_e_Octadecenoate (n-C18:1)_C18H33O2 [outside] Closed in the default model.

160. elar_e⇌
   elar e Anode (reduced) [extracellular space] → elar_e_Anode (reduced)_X [outside]

161. dag pf 18 2 18 1 c⇌dag pf 18 2 18 1 g
   dag pf 18 2 18 1 c Diacylglycerol(plasmodium,C18:2,C18:1) [cytosol] ⇌ dag pf 18 2 18 1 g Diacylglycerol(plasmodium,C18:2,C18:1) [golgi apparatus]

162. atp c+h2o c+mn2 p→adp c+h c+mn2 c+pi c, EC 3.6.3.35
   mn2 p Manganese [periplasm] + atp c ATP C10H12N5O13P3 [cytosol] + h2o c H2O H2O [cytosol] → pi c Phosphate [cytosol] + adp c ADP C10H12N5O10P2 [cytosol] + h c H+ [cytosol] + mn2 c Manganese [cytosol]

163. atp c+h2o c+tungs p→adp c+h c+pi c+tungs c, EC 3.6.3.55
   tungs p Tungstate [periplasm] + atp c ATP C10H12N5O13P3 [cytosol] + h2o c H2O H2O [cytosol] → pi c Phosphate [cytosol] + adp c ADP C10H12N5O10P2 [cytosol] + h c H+ [cytosol] + tungs c Tungstate [cytosol]
   Genes: WP_004089690 and WP_011098310 and WP_004088715 and WP_004088487

164. o2 c⇌o2 m
   o2 c O2 O2 [cytosol] ⇌ o2 m O2 O2 [mitochondria]

165. atp c+h2o c+alaala p→adp c+alaala c+h c+pi c
   alaala p D-Alanyl-D-alanine [periplasm] + atp c ATP C10H12N5O13P3 [cytosol] + h2o c H2O H2O [cytosol] → pi c Phosphate [cytosol] + adp c ADP C10H12N5O10P2 [cytosol] + h c H+ [cytosol] + alaala c D-Alanyl-D-alanine [cytosol]

166. nadh c→nadh h
   nadh c Nicotinamide adenine dinucleotide - reduced [cytosol] → nadh h Nicotinamide adenine dinucleotide - reduced [chloroplast]

167. fe3_e⇌
   fe3 e Iron (Fe3+) [extracellular space] ⇌ fe3_e_Iron (Fe3+)_Fe [outside]

168. atp c+h2o c+pg140 c→adp c+h c+pi c+pg140 p
   atp c ATP C10H12N5O13P3 [cytosol] + h2o c H2O H2O [cytosol] + pg140 c Phosphatidylglycerol (ditetradecanoyl, n-C14:0) [cytosol] → pi c Phosphate [cytosol] + adp c ADP C10H12N5O10P2 [cytosol] + h c H+ [cytosol] + pg140 p Phosphatidylglycerol (ditetradecanoyl, n-C14:0) [periplasm]
   Genes: WP_004572789 or WP_004088854

169. atp c+h2o c+pgp161 c→adp c+h c+pi c+pgp161 p
   pgp161 c Phosphatidylglycerophosphate (dihexadec-9-enoyl, n-C16:1) [cytosol] + atp c ATP C10H12N5O13P3 [cytosol] + h2o c H2O H2O [cytosol] → pi c Phosphate [cytosol] + adp c ADP C10H12N5O10P2 [cytosol] + h c H+ [cytosol] + pgp161 p Phosphatidylglycerophosphate (dihexadec-9-enoyl, n-C16:1) [periplasm]
   Genes: WP_004572789 or WP_004088854

170. ppa e→ppa c
   ppa e Propionate (n-C3:0) [extracellular space] → ppa c Propionate (n-C3:0) [cytosol]

171. atp c+h2o c+ps181 c→adp c+h c+pi c+ps181 p
   ps181 c Phosphatidylserine (dioctadec-11-enoyl, n-C18:1) [cytosol] + atp c ATP C10H12N5O13P3 [cytosol] + h2o c H2O H2O [cytosol] → pi c Phosphate [cytosol] + adp c ADP C10H12N5O10P2 [cytosol] + h c H+ [cytosol] + ps181 p Phosphatidylserine (dioctadec-11-enoyl, n-C18:1) [periplasm]
   Genes: WP_004572789 or WP_004088854

172. atp c+h2o c+ps180 c→adp c+h c+pi c+ps180 p
   atp c ATP C10H12N5O13P3 [cytosol] + h2o c H2O H2O [cytosol] + ps180 c Phosphatidylserine (dioctadecanoyl, n-C18:0) [cytosol] → pi c Phosphate [cytosol] + adp c ADP C10H12N5O10P2 [cytosol] + ps180 p Phosphatidylserine (dioctadecanoyl, n-C18:0) [periplasm] + h c H+ [cytosol]
   Genes: WP_004572789 or WP_004088854

173. nadp c⇌nadp h
   nadp c Nicotinamide adenine dinucleotide phosphate [cytosol] ⇌ nadp h Nicotinamide adenine dinucleotide phosphate [chloroplast]

174. atp c+h2o c+so4 p→adp c+h c+pi c+so4 c, EC 3.6.3.25
   so4 p Sulfate [periplasm] + atp c ATP C10H12N5O13P3 [cytosol] + h2o c H2O H2O [cytosol] → pi c Phosphate [cytosol] + adp c ADP C10H12N5O10P2 [cytosol] + h c H+ [cytosol] + so4 c Sulfate [cytosol]
   Genes: WP_004089690 and WP_011098310 and WP_004088715 and WP_004088487

175. mqn4 c⇌mqn4 m
   mqn4 c Menaquinone4 [cytosol] ⇌ mqn4 m Menaquinone4 [mitochondria]

176. glyc3p_e⇌
   glyc3p e Glycerol 3-phosphate [extracellular space] → glyc3p_e_Glycerol 3-phosphate_C3H7O6P [outside]

177. no_e⇌
   no e Nitric oxide [extracellular space] → no_e_Nitric oxide_NO [outside]

178. acald e⇌acald c
   acald e Acetaldehyde [extracellular space] ⇌ acald c Acetaldehyde [cytosol]

179. lipb_e⇌
   lipb e KDO(2)-lipid (B) [extracellular space] → lipb_e_KDO(2)-lipid (B)_C96H170N2O37P2 [outside]

180. arachd_e⇌
   arachd e Arachidonic acid [extracellular space] ⇌ arachd_e_Arachidonic acid_C20H31O2 [outside]

181. xolest 16 0 c→xolest 16 0 e
   xolest 16 0 c (chole)sterol ester [cytosol] → xolest 16 0 e (chole)sterol ester [extracellular space]

182. dag pf 18 1 20 4 c⇌dag pf 18 1 20 4 g
   dag pf 18 1 20 4 c Diacylglycerol(plasmodium,C18:1,C20:4) [cytosol] ⇌ dag pf 18 1 20 4 g Diacylglycerol(plasmodium,C18:1,C20:4) [golgi apparatus]

183. thm e⇌thm c
   thm e Thiamin [extracellular space] ⇌ thm c Thiamin [cytosol]

184. atp c+h2o c+lipa c→adp c+h c+pi c+lipa p
   lipa c KDO(2)-lipid (A) [cytosol] + atp c ATP C10H12N5O13P3 [cytosol] + h2o c H2O H2O [cytosol] → pi c Phosphate [cytosol] + adp c ADP C10H12N5O10P2 [cytosol] + h c H+ [cytosol] + lipa p KDO(2)-lipid (A) [periplasm]
   Genes: WP_004572789 or WP_004088854

185. atp c+h2o c+lipa p→adp c+h c+pi c+lipa e
   lipa p KDO(2)-lipid (A) [periplasm] + atp c ATP C10H12N5O13P3 [cytosol] + h2o c H2O H2O [cytosol] → pi c Phosphate [cytosol] + lipa e KDO(2)-lipid (A) [extracellular space] + adp c ADP C10H12N5O10P2 [cytosol] + h c H+ [cytosol]

186. lipa_e⇌
   lipa e KDO(2)-lipid (A) [extracellular space] → lipa_e_KDO(2)-lipid (A)_C110H196N2O39P2 [outside]

187. ser L c⇌ser L h
   ser L c L-Serine [cytosol] ⇌ ser L h L-Serine [chloroplast]

188. atp c+h2o c+leu L p→adp c+h c+leu L c+pi c
   atp c ATP C10H12N5O13P3 [cytosol] + h2o c H2O H2O [cytosol] + leu L p L-Leucine [periplasm] → pi c Phosphate [cytosol] + adp c ADP C10H12N5O10P2 [cytosol] + h c H+ [cytosol] + leu L c L-Leucine [cytosol]

189. dag pf 18 0 20 4 c⇌dag pf 18 0 20 4 g
   dag pf 18 0 20 4 c Diacylglycerol(plasmodium,C18:0,C20:4) [cytosol] ⇌ dag pf 18 0 20 4 g Diacylglycerol(plasmodium,C18:0,C20:4) [golgi apparatus]

190. dag pf 18 2 16 0 c⇌dag pf 18 2 16 0 g
   dag pf 18 2 16 0 c Diacylglycerol(plasmodium,C18:2,C16:0) [cytosol] ⇌ dag pf 18 2 16 0 g Diacylglycerol(plasmodium,C18:2,C16:0) [golgi apparatus]

191. etha e⇌etha c
   etha e Ethanolamine [extracellular space] ⇌ etha c Ethanolamine [cytosol]

192. octdp c⇌octdp m
   octdp c All-trans-Octaprenyl diphosphate [cytosol] ⇌ octdp m All-trans-Octaprenyl diphosphate [mitochondria]

193. dag pf 18 1 16 0 c⇌dag pf 18 1 16 0 g
   dag pf 18 1 16 0 c Diacylglycerol(plasmodium,C18:1,C16:0) [cytosol] ⇌ dag pf 18 1 16 0 g Diacylglycerol(plasmodium,C18:1,C16:0) [golgi apparatus]

194. ppa_e⇌
   ppa e Propionate (n-C3:0) [extracellular space] → ppa_e_Propionate (n-C3:0)_C3H5O2 [outside]

195. cpppg3 c⇌cpppg3 h
   cpppg3 c Coproporphyrinogen III [cytosol] ⇌ cpppg3 h Coproporphyrinogen III [chloroplast]

196. atp c+h2o c+gthrd e→adp c+gthrd c+h c+pi c
   atp c ATP C10H12N5O13P3 [cytosol] + h2o c H2O H2O [cytosol] + gthrd e Reduced glutathione [extracellular space] → pi c Phosphate [cytosol] + adp c ADP C10H12N5O10P2 [cytosol] + h c H+ [cytosol] + gthrd c Reduced glutathione [cytosol]

197. gthrd c⇌gthrd m
   gthrd c Reduced glutathione [cytosol] ⇌ gthrd m Reduced glutathione [mitochondria]

198. pe pf 16 0 18 2 r⇌pe pf 16 0 18 2 c
   pe pf 16 0 18 2 r Phosphatidyl ethanolamine(plasmodium,C16:0,C18:2) [endoplasmic reticulum] ⇌ pe pf 16 0 18 2 c Phosphatidyl ethanolamine(plasmodium,C16:0,C18:2) [cytosol]

199. acgam c⇌acgam e
   acgam c N-Acetyl-D-glucosamine [cytosol] ⇌ acgam e N-Acetyl-D-glucosamine [extracellular space]

200. crm pf 18 1 18 0 g⇌crm pf 18 1 18 0 c
   crm pf 18 1 18 0 g N-(octadecanoyl)-sphing-4-enine [golgi apparatus] ⇌ crm pf 18 1 18 0 c N-(octadecanoyl)-sphing-4-enine [cytosol]

201. etoh p⇌etoh c
   etoh p Ethanol [periplasm] ⇌ etoh c Ethanol [cytosol]

202. no3 m⇌no3 c
   no3 m Nitrate [mitochondria] ⇌ no3 c Nitrate [cytosol]

203. gmhep1p_c⇌
   gmhep1p c D-Glycero-D-manno-heptose 1-phosphate [cytosol] → gmhep1p_c_D-Glycero-D-manno-heptose 1-phosphate_C7H13O10P [outside]

204. dol12manp c→dol12manp r
   dol12manp c Dolichylphosphate(12subunits)D-mannose [cytosol] → dol12manp r Dolichylphosphate(12subunits)D-mannose [endoplasmic reticulum]

205. dag pf 18 2 18 0 c⇌dag pf 18 2 18 0 g
   dag pf 18 2 18 0 c Diacylglycerol(plasmodium,C18:2,C18:0) [cytosol] ⇌ dag pf 18 2 18 0 g Diacylglycerol(plasmodium,C18:2,C18:0) [golgi apparatus]

206. pchol pf 16 0 18 0 c⇌pchol pf 16 0 18 0 g
   pchol pf 16 0 18 0 c Phosphatidyl choline(plasmodium,C16:0,C18:0) [cytosol] ⇌ pchol pf 16 0 18 0 g Phosphatidyl choline(plasmodium,C16:0,C18:0) [golgi apparatus]

207. atp c+h2o c+pg180 c→adp c+h c+pi c+pg180 p
   pg180 c Phosphatidylglycerol (dioctadecanoyl, n-C18:0) [cytosol] + atp c ATP C10H12N5O13P3 [cytosol] + h2o c H2O H2O [cytosol] → pi c Phosphate [cytosol] + adp c ADP C10H12N5O10P2 [cytosol] + h c H+ [cytosol] + pg180 p Phosphatidylglycerol (dioctadecanoyl, n-C18:0) [periplasm]
   Genes: WP_004572789 or WP_004088854

208. atp c+h2o c+pg160 c→adp c+h c+pi c+pg160 p
   atp c ATP C10H12N5O13P3 [cytosol] + h2o c H2O H2O [cytosol] + pg160 c Phosphatidylglycerol (dihexadecanoyl, n-C16:0) [cytosol] → pi c Phosphate [cytosol] + adp c ADP C10H12N5O10P2 [cytosol] + h c H+ [cytosol] + pg160 p Phosphatidylglycerol (dihexadecanoyl, n-C16:0) [periplasm]
   Genes: WP_004572789 or WP_004088854

209. glyb_e⇌
   glyb e Glycine betaine [extracellular space] → glyb_e_Glycine betaine_C5H11NO2 [outside]

210. atp c+h2o c+pg161 c→adp c+h c+pi c+pg161 p
   pg161 c Phosphatidylglycerol (dihexadec-9-enoyl, n-C16:1) [cytosol] + atp c ATP C10H12N5O13P3 [cytosol] + h2o c H2O H2O [cytosol] → pi c Phosphate [cytosol] + adp c ADP C10H12N5O10P2 [cytosol] + pg161 p Phosphatidylglycerol (dihexadec-9-enoyl, n-C16:1) [periplasm] + h c H+ [cytosol]
   Genes: WP_004572789 or WP_004088854

211. nadph h⇌nadph c
   nadph h Nicotinamide adenine dinucleotide phosphate - reduced [chloroplast] ⇌ nadph c Nicotinamide adenine dinucleotide phosphate - reduced [cytosol]

212. dpcoa h⇌dpcoa c
   dpcoa h Dephospho-CoA [chloroplast] ⇌ dpcoa c Dephospho-CoA [cytosol]

213. atp c+h2o c+ps161 c→adp c+h c+pi c+ps161 p
   ps161 c Phosphatidylserine (dihexadec-9-enoyl, n-C16:1) [cytosol] + atp c ATP C10H12N5O13P3 [cytosol] + h2o c H2O H2O [cytosol] → pi c Phosphate [cytosol] + adp c ADP C10H12N5O10P2 [cytosol] + h c H+ [cytosol] + ps161 p Phosphatidylserine (dihexadec-9-enoyl, n-C16:1) [periplasm]
   Genes: WP_004572789 or WP_004088854

214. atp c+h2o c+ps141 c→adp c+h c+pi c+ps141 p
   ps141 c Phosphatidylserine (ditetradec-7-enoyl, n-C14:1) [cytosol] + atp c ATP C10H12N5O13P3 [cytosol] + h2o c H2O H2O [cytosol] → pi c Phosphate [cytosol] + ps141 p Phosphatidylserine (ditetradec-7-enoyl, n-C14:1) [periplasm] + adp c ADP C10H12N5O10P2 [cytosol] + h c H+ [cytosol]
   Genes: WP_004572789 or WP_004088854

215. atp c+h2o c+pe161 c→adp c+h c+pi c+pe161 p
   pe161 c Phosphatidylethanolamine (dihexadec-9enoyl, n-C16:1) [cytosol] + atp c ATP C10H12N5O13P3 [cytosol] + h2o c H2O H2O [cytosol] → pi c Phosphate [cytosol] + adp c ADP C10H12N5O10P2 [cytosol] + h c H+ [cytosol] + pe161 p Phosphatidylethanolamine (dihexadec-9enoyl, n-C16:1) [periplasm]
   Genes: WP_004572789 or WP_004088854

216. atp c+h2o c+4pyrdx c→adp c+h c+pi c+4pyrdx e
   4pyrdx c 4-Pyridoxate [cytosol] + atp c ATP C10H12N5O13P3 [cytosol] + h2o c H2O H2O [cytosol] → pi c Phosphate [cytosol] + adp c ADP C10H12N5O10P2 [cytosol] + h c H+ [cytosol] + 4pyrdx e 4-Pyridoxate [extracellular space]

217. atp c+h2o c+pe141 c→adp c+h c+pi c+pe141 p
   pe141 c Phosphatidylethanolamine (ditetradec-7-enoyl, n-C14:1) [cytosol] + atp c ATP C10H12N5O13P3 [cytosol] + h2o c H2O H2O [cytosol] → pi c Phosphate [cytosol] + pe141 p Phosphatidylethanolamine (ditetradec-7-enoyl, n-C14:1) [periplasm] + adp c ADP C10H12N5O10P2 [cytosol] + h c H+ [cytosol]
   Genes: WP_004572789 or WP_004088854

218. pchol pf 18 1 18 1 c⇌pchol pf 18 1 18 1 g
   pchol pf 18 1 18 1 c Phosphatidyl choline(plasmodium,C18:1,C18:1) [cytosol] ⇌ pchol pf 18 1 18 1 g Phosphatidyl choline(plasmodium,C18:1,C18:1) [golgi apparatus]

219. h2o e⇌h2o c
   h2o e H2O H2O [extracellular space] ⇌ h2o c H2O H2O [cytosol]
   Genes: WP_004572853

220. atp c+h2o c+malt e→adp c+h c+malt c+pi c, EC 3.6.3.19
   malt e Maltose C12H22O11 [extracellular space] + atp c ATP C10H12N5O13P3 [cytosol] + h2o c H2O H2O [cytosol] → pi c Phosphate [cytosol] + adp c ADP C10H12N5O10P2 [cytosol] + h c H+ [cytosol] + malt c Maltose C12H22O11 [cytosol]
   Genes: (WP_004091133 and WP_004090556 and WP_004088612) or (WP_004091133 and WP_004089680 and WP_004090556 and WP_004088612)

221. gly h⇌gly c
   gly h Glycine [chloroplast] ⇌ gly c Glycine [cytosol]

222. gly c⇌gly m
   gly c Glycine [cytosol] ⇌ gly m Glycine [mitochondria]

223. Hb e→Hb l
   Hb e Hemoglobin [extracellular space] → Hb l Hemoglobin [lysosome]

224. pppg9 c⇌pppg9 m
   pppg9 c Protoporphyrinogen IX [cytosol] ⇌ pppg9 m Protoporphyrinogen IX [mitochondria]

225. kdo2lipid4b_e⇌
   kdo2lipid4b e KDO(2)-lipid IV(B) [extracellular space] → kdo2lipid4b_e_KDO(2)-lipid IV(B)_C70H122N2O35P2 [outside]

226. atp c+h2o c+pa120 c→adp c+h c+pi c+pa120 p
   pa120 c 1,2-didodecanoyl-sn-glycerol 3-phosphate [cytosol] + atp c ATP C10H12N5O13P3 [cytosol] + h2o c H2O H2O [cytosol] → pi c Phosphate [cytosol] + adp c ADP C10H12N5O10P2 [cytosol] + h c H+ [cytosol] + pa120 p 1,2-didodecanoyl-sn-glycerol 3-phosphate [periplasm]
   Genes: WP_004572789 or WP_004088854

227. orn e⇌orn c
   orn e Ornithine [extracellular space] ⇌ orn c Ornithine [cytosol]
   Genes: WP_004088146 or WP_004090194 or WP_004087620

228. dag pf 20 4 18 1 c⇌dag pf 20 4 18 1 g
   dag pf 20 4 18 1 c Diacylglycerol(plasmodium,C20:4,C18:1) [cytosol] ⇌ dag pf 20 4 18 1 g Diacylglycerol(plasmodium,C20:4,C18:1) [golgi apparatus]

229. urea_e⇌
   urea e Urea CH4N2O [extracellular space] → urea_e_Urea CH4N2O_CH4N2O [outside] Closed in the default model.

230. u4_e⇌
   u4 e Uranium(IV) [extracellular space] → u4 e Uranium(IV) U [outside]

231. pchol pf 16 0 18 1 c⇌pchol pf 16 0 18 1 g
   pchol pf 16 0 18 1 c Phosphatidyl choline(plasmodium,C16:0,C18:1) [cytosol] ⇌ pchol pf 16 0 18 1 g Phosphatidyl choline(plasmodium,C16:0,C18:1) [golgi apparatus]

232. atp c+h2o c+taur p→adp c+h c+pi c+taur c, EC 3.6.3.36
   taur p Taurine C2H7NO3S [periplasm] + atp c ATP C10H12N5O13P3 [cytosol] + h2o c H2O H2O [cytosol] → pi c Phosphate [cytosol] + adp c ADP C10H12N5O10P2 [cytosol] + h c H+ [cytosol] + taur c Taurine C2H7NO3S [cytosol]

233. hco3 c⇌hco3 h
   hco3 c Bicarbonate [cytosol] ⇌ hco3 h Bicarbonate [chloroplast]

234. ncam e⇌ncam c
   ncam e Nicotinamide [extracellular space] ⇌ ncam c Nicotinamide [cytosol]

235. atp c⇌atp h
   atp c ATP C10H12N5O13P3 [cytosol] ⇌ atp h ATP C10H12N5O13P3 [chloroplast]

236. atp c+h2o c+fe3 e+0.0005mcbtt c+0.0005mcbts c→adp c+fe3 c+pi c
   0.0005 mcbts c Mycobactin S [cytosol] + fe3 e Iron (Fe3+) [extracellular space] + atp c ATP C10H12N5O13P3 [cytosol] + h2o c H2O H2O [cytosol] + 0.0005 mcbtt c Mycobactin T [cytosol] → pi c Phosphate [cytosol] + adp c ADP C10H12N5O10P2 [cytosol] + fe3 c Iron (Fe3+) [cytosol]

237. ttdca_e⇌
   ttdca e Tetradecanoate (n-C14:0) [extracellular space] → ttdca_e_Tetradecanoate (n-C14:0)_C14H27O2 [outside]

238. atp c+h2o c+hghhlipa c→adp c+h c+pi c+hghhlipa p
   hghhlipa c Heptosyl-glucosyl-heptosyl-heptosyl-kdo2-lipidA [cytosol] + atp c ATP C10H12N5O13P3 [cytosol] + h2o c H2O H2O [cytosol] → pi c Phosphate [cytosol] + adp c ADP C10H12N5O10P2 [cytosol] + h c H+ [cytosol] + hghhlipa p Heptosyl-glucosyl-heptosyl-heptosyl-kdo2-lipidA [periplasm]
   Genes: WP_004572789 or WP_004088854

239. h2o2 c⇌h2o2 l
   h2o2 c Hydrogen peroxide [cytosol] ⇌ h2o2 l Hydrogen peroxide [lysosome]

240. atp c+h2o c+malthp e→adp c+h c+malthp c+pi c
   malthp e Maltoheptaose [extracellular space] + atp c ATP C10H12N5O13P3 [cytosol] + h2o c H2O H2O [cytosol] → pi c Phosphate [cytosol] + adp c ADP C10H12N5O10P2 [cytosol] + h c H+ [cytosol] + malthp c Maltoheptaose [cytosol]
   Genes: WP_004091133 and WP_004090556 and WP_004088612

241. pdima_e⇌
   pdima e Phthiocerol dimycocerosate A (Mtb) [extracellular space] → pdima_e_Phthiocerol dimycocerosate A (Mtb)_C96H190O5 [outside]

242. atp c+h2o c+butso3 p→adp c+butso3 c+h c+pi c
   butso3 p Butanesulfonate [periplasm] + atp c ATP C10H12N5O13P3 [cytosol] + h2o c H2O H2O [cytosol] → pi c Phosphate [cytosol] + adp c ADP C10H12N5O10P2 [cytosol] + h c H+ [cytosol] + butso3 c Butanesulfonate [cytosol]

243. dag pf 16 0 18 2 r⇌dag pf 16 0 18 2 c
   dag pf 16 0 18 2 r Diacylglycerol(plasmodium,C16:0,C18:2) [endoplasmic reticulum] ⇌ dag pf 16 0 18 2 c Diacylglycerol(plasmodium,C16:0,C18:2) [cytosol]

244. dag pf 16 0 18 2 c⇌dag pf 16 0 18 2 g
   dag pf 16 0 18 2 c Diacylglycerol(plasmodium,C16:0,C18:2) [cytosol] ⇌ dag pf 16 0 18 2 g Diacylglycerol(plasmodium,C16:0,C18:2) [golgi apparatus]

245. ctp c⇌ctp h
   ctp c CTP C9H12N3O14P3 [cytosol] ⇌ ctp h CTP C9H12N3O14P3 [chloroplast]

246. atp c+h2o c+so3 p→adp c+h c+pi c+so3 c
   so3 p Sulfite [periplasm] + atp c ATP C10H12N5O13P3 [cytosol] + h2o c H2O H2O [cytosol] → pi c Phosphate [cytosol] + adp c ADP C10H12N5O10P2 [cytosol] + h c H+ [cytosol] + so3 c Sulfite [cytosol]
   Genes: WP_004089690 and WP_011098310 and WP_004088715 and WP_004088487

247. asp L c⇌asp L e
   asp L c L-Aspartate [cytosol] ⇌ asp L e L-Aspartate [extracellular space]

248. atp c+h2o c+sulfac p→adp c+h c+pi c+sulfac c
   sulfac p Sulfoacetate [periplasm] + atp c ATP C10H12N5O13P3 [cytosol] + h2o c H2O H2O [cytosol] → pi c Phosphate [cytosol] + adp c ADP C10H12N5O10P2 [cytosol] + sulfac c Sulfoacetate [cytosol] + h c H+ [cytosol]

249. dag pf 16 0 18 1 r⇌dag pf 16 0 18 1 c
   dag pf 16 0 18 1 r Diacylglycerol(plasmodium,C16:0,C18:1) [endoplasmic reticulum] ⇌ dag pf 16 0 18 1 c Diacylglycerol(plasmodium,C16:0,C18:1) [cytosol]

250. dag pf 16 0 18 1 c⇌dag pf 16 0 18 1 g
   dag pf 16 0 18 1 c Diacylglycerol(plasmodium,C16:0,C18:1) [cytosol] ⇌ dag pf 16 0 18 1 g Diacylglycerol(plasmodium,C16:0,C18:1) [golgi apparatus]

251. atp c+h2o c+pg141 c→adp c+h c+pi c+pg141 p
   pg141 c Phosphatidylglycerol (ditetradec-7-enoyl, n-C14:1) [cytosol] + atp c ATP C10H12N5O13P3 [cytosol] + h2o c H2O H2O [cytosol] → pi c Phosphate [cytosol] + adp c ADP C10H12N5O10P2 [cytosol] + h c H+ [cytosol] + pg141 p Phosphatidylglycerol (ditetradec-7-enoyl, n-C14:1) [periplasm]
   Genes: WP_004572789 or WP_004088854

252. coa_e⇌
   coa e Coenzyme A [extracellular space] → coa_e_Coenzyme A_C21H32N7O16P3S [outside]

253. ribflv e⇌ribflv c
   ribflv e Riboflavin C17H20N4O6 [extracellular space] ⇌ ribflv c Riboflavin C17H20N4O6 [cytosol]

254. ipdp h⇌ipdp c
   ipdp h Isopentenyl diphosphate [chloroplast] ⇌ ipdp c Isopentenyl diphosphate [cytosol]

255. co2 c⇌co2 h
   co2 c CO2 CO2 [cytosol] ⇌ co2 h CO2 CO2 [chloroplast]

256. 3httdca_e⇌
   3httdca e 3-hydroxy tetradecanoate (n-C14:0) [extracellular space] → 3httdca_e_3-hydroxy tetradecanoate (n-C14:0)_C14H27O3 [outside]

257. atp c+h2o c+pgp160 c→adp c+h c+pi c+pgp160 p
   pgp160 c Phosphatidylglycerophosphate (dihexadecanoyl, n-C16:0) [cytosol] + atp c ATP C10H12N5O13P3 [cytosol] + h2o c H2O H2O [cytosol] → pi c Phosphate [cytosol] + adp c ADP C10H12N5O10P2 [cytosol] + h c H+ [cytosol] + pgp160 p Phosphatidylglycerophosphate (dihexadecanoyl, n-C16:0) [periplasm]
   Genes: WP_004572789 or WP_004088854

258. ahcys h⇌ahcys c
   ahcys h S-Adenosyl-L-homocysteine [chloroplast] ⇌ ahcys c S-Adenosyl-L-homocysteine [cytosol]

259. ahcys c⇌ahcys m
   ahcys c S-Adenosyl-L-homocysteine [cytosol] ⇌ ahcys m S-Adenosyl-L-homocysteine [mitochondria]

260. ahcys c⇌ahcys g
   ahcys c S-Adenosyl-L-homocysteine [cytosol] ⇌ ahcys g S-Adenosyl-L-homocysteine [golgi apparatus]

261. dxyl5p c⇌dxyl5p h
   dxyl5p c 1-deoxy-D-xylulose 5-phosphate [cytosol] ⇌ dxyl5p h 1-deoxy-D-xylulose 5-phosphate [chloroplast]

262. pchol pf 16 0 16 0 c⇌pchol pf 16 0 16 0 g
   pchol pf 16 0 16 0 c Phosphatidyl choline(plasmodium,C16:0,C16:0) [cytosol] ⇌ pchol pf 16 0 16 0 g Phosphatidyl choline(plasmodium,C16:0,C16:0) [golgi apparatus]

263. hdca_e⇌
   hdca e Hexadecanoate (n-C16:0) [extracellular space] → hdca_e_Hexadecanoate (n-C16:0)_C16H31O2 [outside] Closed in the default model.

264. atp c+h2o c+pgp180 c→adp c+h c+pi c+pgp180 p
   pgp180 c Phosphatidylglycerophosphate (dioctadecanoyl, n-C18:0) [cytosol] + atp c ATP C10H12N5O13P3 [cytosol] + h2o c H2O H2O [cytosol] → pi c Phosphate [cytosol] + adp c ADP C10H12N5O10P2 [cytosol] + h c H+ [cytosol] + pgp180 p Phosphatidylglycerophosphate (dioctadecanoyl, n-C18:0) [periplasm]
   Genes: WP_004572789 or WP_004088854

265. crm pf 18 1 24 0 g⇌crm pf 18 1 24 0 c
   crm pf 18 1 24 0 g N-(tetracosanoyl)-sphing-4-enine [golgi apparatus] ⇌ crm pf 18 1 24 0 c N-(tetracosanoyl)-sphing-4-enine [cytosol]

266. v4_e⇌
   v4 e Vanadium(IV) [extracellular space] → v4 e Vanadium(IV) V [outside]

267. atp c+ca2 c+h2o c→adp c+h c+pi c+ca2 p, EC 3.6.3.8
   ca2 c Calcium [cytosol] + atp c ATP C10H12N5O13P3 [cytosol] + h2o c H2O H2O [cytosol] → pi c Phosphate [cytosol] + adp c ADP C10H12N5O10P2 [cytosol] + h c H+ [cytosol] + ca2 p Calcium [periplasm]

268. 10fthf c⇌10fthf h
   10fthf c 10-Formyltetrahydrofolate [cytosol] ⇌ 10fthf h 10-Formyltetrahydrofolate [chloroplast]

269. o2_e⇌
   o2 e O2 O2 [extracellular space] ⇌ o2_e_O2 O2_O2 [outside]

270. atp c+h2o c+pi e→adp c+h c+2.0pi c, EC 3.6.3.27
   pi e Phosphate [extracellular space] + atp c ATP C10H12N5O13P3 [cytosol] + h2o c H2O H2O [cytosol] → 2 pi c Phosphate [cytosol] + adp c ADP C10H12N5O10P2 [cytosol] + h c H+ [cytosol]
   Genes: (WP_011098284 and WP_011097618 and WP_004091163 and WP_004088320 and WP_011097996) or WP_014607693 or (WP_011098284 and WP_004572817 and WP_011097618 and WP_004091163 and WP_004088320 and WP_011097996) or WP_004091163 or WP_004088320 or WP_011097996 or (WP_004572817 and WP_011097618 and WP_004091163 and WP_004088320 and WP_011097996)

271. co c⇌co e
   co c Carbon monoxide [cytosol] ⇌ co e Carbon monoxide [extracellular space]

272. co_e⇌
   co e Carbon monoxide [extracellular space] → co_e_Carbon monoxide_CO [outside] Closed in the default model.

273. but_e⇌
   but e Butyrate (n-C4:0) [extracellular space] → but_e_Butyrate (n-C4:0)_C4H7O2 [outside]

274. amp_e⇌
   amp e AMP C10H12N5O7P [extracellular space] → amp_e_AMP C10H12N5O7P_C10H12N5O7P [outside]

275. dag pf 20 4 16 0 c⇌dag pf 20 4 16 0 g
   dag pf 20 4 16 0 c Diacylglycerol(plasmodium,C20:4,C16:0) [cytosol] ⇌ dag pf 20 4 16 0 g Diacylglycerol(plasmodium,C20:4,C16:0) [golgi apparatus]

276. dolp11 c⇌dolp11 r
   dolp11 c Dolichol(11subunits)phosphate [cytosol] ⇌ dolp11 r Dolichol(11subunits)phosphate [endoplasmic reticulum]

277. co2 c⇌co2 m
   co2 c CO2 CO2 [cytosol] ⇌ co2 m CO2 CO2 [mitochondria]

278. ppdima_e⇌
   ppdima e Phenol phthiocerol dimycocerosate (Mtb) [extracellular space] → ppdima_e_Phenol phthiocerol dimycocerosate (Mtb)_C99H188O6 [outside]

279. pe pf 18 1 18 1 r⇌pe pf 18 1 18 1 c
   pe pf 18 1 18 1 r Phosphatidyl ethanolamine(plasmodium,C18:1,C18:1) [endoplasmic reticulum] ⇌ pe pf 18 1 18 1 c Phosphatidyl ethanolamine(plasmodium,C18:1,C18:1) [cytosol]

280. gthox_e⇌
   gthox e Oxidized glutathione [extracellular space] → gthox_e_Oxidized glutathione_C20H30N6O12S2 [outside] Closed in the default model.

281. atp c+h2o c+val L p→adp c+h c+pi c+val L c
   val L p L-Valine [periplasm] + atp c ATP C10H12N5O13P3 [cytosol] + h2o c H2O H2O [cytosol] → pi c Phosphate [cytosol] + adp c ADP C10H12N5O10P2 [cytosol] + h c H+ [cytosol] + val L c L-Valine [cytosol]

282. id3acald c⇌id3acald e
   id3acald c Indole 3 acetaldehyde C10H9NO [cytosol] ⇌ id3acald e Indole 3 acetaldehyde C10H9NO [extracellular space]

283. id3acald_e⇌
   id3acald e Indole 3 acetaldehyde C10H9NO [extracellular space] → id3acald_e_Indole 3 acetaldehyde C10H9NO_C10H9NO [outside]

284. pglyc pf 16 0 18 1 c⇌pglyc pf 16 0 18 1 m
   pglyc pf 16 0 18 1 c Phosphatidyl glycerol(plasmodium) [cytosol] ⇌ pglyc pf 16 0 18 1 m Phosphatidyl glycerol(plasmodium) [mitochondria]

285. dag pf 18 0 18 0 c⇌dag pf 18 0 18 0 g
   dag pf 18 0 18 0 c Diacylglycerol(plasmodium,C18:0,C18:0) [cytosol] ⇌ dag pf 18 0 18 0 g Diacylglycerol(plasmodium,C18:0,C18:0) [golgi apparatus]

286. atp c+h2o c+lcts e→adp c+h c+lcts c+pi c
   atp c ATP C10H12N5O13P3 [cytosol] + h2o c H2O H2O [cytosol] + lcts e Lactose C12H22O11 [extracellular space] → lcts c Lactose C12H22O11 [cytosol] + pi c Phosphate [cytosol] + adp c ADP C10H12N5O10P2 [cytosol] + h c H+ [cytosol]

287. pheme m⇌pheme c
   pheme m Protoheme C34H30FeN4O4 [mitochondria] ⇌ pheme c Protoheme C34H30FeN4O4 [cytosol]

288. hia e⇌hia c
   hia e 3-[(3aS,4S,5R,7aS)-5-hydroxy-7a-methyl-1-oxo-octahydro-1H-indene-4-carboxylate [extracellular space] ⇌ hia c 3-[(3aS,4S,5R,7aS)-5-hydroxy-7a-methyl-1-oxo-octahydro-1H-indene-4-carboxylate [cytosol]

289. fadh2 c⇌fadh2 m
   fadh2 c Flavin adenine dinucleotide reduced [cytosol] ⇌ fadh2 m Flavin adenine dinucleotide reduced [mitochondria]

290. atp c+h2o c+pa180 c→adp c+h c+pi c+pa180 p
   atp c ATP C10H12N5O13P3 [cytosol] + h2o c H2O H2O [cytosol] + pa180 c 1,2-dioctadecanoyl-sn-glycerol 3-phosphate [cytosol] → pi c Phosphate [cytosol] + adp c ADP C10H12N5O10P2 [cytosol] + h c H+ [cytosol] + pa180 p 1,2-dioctadecanoyl-sn-glycerol 3-phosphate [periplasm]
   Genes: WP_004572789 or WP_004088854

291. atp c+h2o c+pa181 c→adp c+h c+pi c+pa181 p
   pa181 c 1,2-dioctadec-11-enoyl-sn-glycerol 3-phosphate [cytosol] + atp c ATP C10H12N5O13P3 [cytosol] + h2o c H2O H2O [cytosol] → pi c Phosphate [cytosol] + adp c ADP C10H12N5O10P2 [cytosol] + h c H+ [cytosol] + pa181 p 1,2-dioctadec-11-enoyl-sn-glycerol 3-phosphate [periplasm]
   Genes: WP_004572789 or WP_004088854

292. sbt D e⇌sbt D c
   sbt D e D-Sorbitol [extracellular space] ⇌ sbt D c D-Sorbitol [cytosol]

293. udcpp p→udcpp c
   udcpp p Undecaprenyl phosphate [periplasm] → udcpp c Undecaprenyl phosphate [cytosol]

294. pchol pf 16 0 20 4 c⇌pchol pf 16 0 20 4 g
   pchol pf 16 0 20 4 c Phosphatidyl choline(plasmodium,C16:0,C20:4) [cytosol] ⇌ pchol pf 16 0 20 4 g Phosphatidyl choline(plasmodium,C16:0,C20:4) [golgi apparatus]

295. fad c⇌fad m
   fad c Flavin adenine dinucleotide oxidized [cytosol] ⇌ fad m Flavin adenine dinucleotide oxidized [mitochondria]

296. no2 m⇌no2 c
   no2 m Nitrite [mitochondria] ⇌ no2 c Nitrite [cytosol]